Path2Models BMID000000140811: Aminoacyl-tRNA biosynthesis
Organism: Ehrlichia ruminantium (strain Welgevonden)
22 reactions and 24 genes.
The model assigns no subsystems; reactions are grouped by the KEGG pathway of their KEGG reaction, so a group may be only a fragment of its pathway. Arrows are two-way because the pipeline did not curate directions.

reaction | equation | compartment | EC | gene rule | PMID
10-Formyltetrahydrofolate:L-methionyl-tRNA N-formyltransferase | (6S)-5,6,7,8-tetrahydrofolate + N-formylmethionyl-tRNA(fMet) <-> 10-formyltetrahydrofolate(2-) + Met-tRNA(Met) | intracellular | 2.1.2.9 | fmt [Erum2030] | -
L-Methionine:tRNAMet ligase (AMP-forming) | H(+) + diphosphate(3-) + AMP + Met-tRNA(Met) <-> ATP + L-methionine zwitterion + tRNA(Met) | intracellular | 6.1.1.10 | metG [Erum7710] | -
L-Cysteine:tRNA(Cys) ligase (AMP-forming) | H(+) + ATP + L-cysteine zwitterion + tRNA(Cys) <-> diphosphate(3-) + AMP + L-cysteinyl-tRNA(Cys) | intracellular | 6.1.1.16 | cysS [Erum3250] | -
L-glutamate:tRNA(Glu) ligase (AMP-forming) | ATP + L-glutamate + tRNA(Glu) <-> diphosphate(3-) + AMP + L-glutamyl-tRNA(Glu) | intracellular | 6.1.1.17, 6.1.1.24 | gltX [Erum4310] or gltX [Erum7610] | -
Glu-tRNA(Gln):L-glutamine amido-ligase(ADP-forming) | H2O + ATP + L-glutamine zwitterion + L-glutamyl-tRNA(Glu) <-> 2 H(+) + ADP + L-glutamate + Gln-tRNA(Gln) + phosphate | intracellular | 6.3.5.7 | gatB [Erum2850] or gatA [Erum3670] or gatC [Erum7910] | -
Asp-tRNA(Asn):L-glutamine amido-ligase (ADP-forming) | H2O + ATP + L-glutamine zwitterion + L-aspartyl-tRNA(Asn) <-> 2 H(+) + ADP + L-glutamate + Asn-tRNA(Asn) + phosphate | intracellular | 6.3.5.6 | gatB [Erum2850] or gatA [Erum3670] or gatC [Erum7910] | -
L-Isoleucine:tRNA(Ile) ligase (AMP-forming) | H(+) + diphosphate(3-) + AMP + L-isoleucyl-tRNA(Ile) <-> L-isoleucine zwitterion + ATP + tRNA(Ile) | intracellular | 6.1.1.5 | ileS [Erum4870] | -
L-Histidine:tRNA(His) ligase (AMP-forming) | H(+) + diphosphate(3-) + AMP + L-histidyl-tRNA(His) <-> L-histidine zwitterion + ATP + tRNA(His) | intracellular | 6.1.1.21 | hisS [Erum7010] | -
L-Phenylalanine:tRNA(Ala) ligase (AMP-forming) | H(+) + diphosphate(3-) + AMP + L-phenylalanyl-tRNA(Phe) <-> ATP + tRNA(Phe) + L-phenylalanine | intracellular | 6.1.1.20 | pheS [Erum1360] or pheT [Erum5830] | -
L-Arginine:tRNA(Arg) ligase (AMP-forming) | 2 H(+) + diphosphate(3-) + AMP + Arg-tRNA(Arg) <-> ATP + L-argininium(1+) + tRNA(Arg) | intracellular | 6.1.1.19 | argS [Erum4910] | -
glycine:tRNA(Gly) ligase (AMP-forming) | H(+) + diphosphate(3-) + AMP + glycyl-tRNA(Gly) <-> glycine + ATP + tRNA(Gly) | intracellular | 6.1.1.14 | ERUM_RS00060 [Erum0110] or glyS [Erum0120] | -
L-Aspartate:tRNA(Asp) ligase (AMP-forming) | ATP + L-aspartate(1-) + tRNA(Asp) <-> diphosphate(3-) + AMP + L-aspartyl-tRNA(Asn) | intracellular | 6.1.1.12, 6.1.1.23 | aspS [Erum6660] | -
L-Serine:tRNA(Ser) ligase (AMP-forming) | H(+) + diphosphate(3-) + AMP + L-seryl-tRNA(Ser) <-> ATP + L-serine + tRNA(Ser) | intracellular | 6.1.1.11 | serS [Erum4540] | -
L-serine:tRNASec ligase (AMP-forming) | H(+) + ATP + L-serine + tRNA(Sec) <-> diphosphate(3-) + AMP + L-seryl-tRNA(Sec) | intracellular | 6.1.1.11 | serS [Erum4540] | -
L-Valine:tRNAVal ligase (AMP-forming) | H(+) + diphosphate(3-) + AMP + L-valyl-tRNA(Val) <-> L-valine zwitterion + ATP + tRNA(Val) | intracellular | 6.1.1.9 | ERUM_RS00435 [Erum0780] | -
L-Alanine:tRNA(Ala) ligase (AMP-forming) | H(+) + diphosphate(3-) + AMP + Ala-tRNA(Ala) <-> ATP + L-alanine zwitterion + tRNA(Ala) | intracellular | 6.1.1.7 | alaS [Erum1500] | -
L-Lysine:tRNALys ligase (AMP-forming) | H(+) + ATP + L-lysinium(1+) + MNXM95609 <-> diphosphate(3-) + AMP + L-lysyl-tRNA(Lys) | intracellular | 6.1.1.6 | ERUM_RS02315 [Erum4220] | -
L-Leucine:tRNA(Leu) ligase (AMP-forming) | H(+) + diphosphate(3-) + AMP + Leu-tRNA(Leu) <-> L-leucine zwitterion + ATP + tRNA(Leu) | intracellular | 6.1.1.4 | leuS [Erum3010] | -
L-Threonine:tRNA(Thr) ligase (AMP-forming) | H(+) + diphosphate(3-) + AMP + L-threonyl-tRNA(Thr) <-> L-threonine zwitterion + ATP + tRNA(Thr) | intracellular | 6.1.1.3 | thrS [Erum8890] | -
L-Tryptophan -tRNA(Trp) ligase (AMP-forming) | H(+) + diphosphate(3-) + AMP + L-tryptophyl-tRNA(Trp) <-> ATP + tRNA(Trp) + L-tryptophan zwitterion | intracellular | 6.1.1.2 | trpS [Erum1120] | -
L-Tyrosine:tRNA(Tyr) ligase (AMP-forming) | H(+) + diphosphate(3-) + AMP + L-tyrosyl-tRNA(Tyr) <-> ATP + L-tyrosine zwitterion + tRNA(Tyr) | intracellular | 6.1.1.1 | tyrS [Erum0620] | -
L-proline:tRNA(Pro) ligase (AMP-forming) | H(+) + diphosphate(3-) + AMP + L-prolyl-tRNA(Pro) <-> L-proline + ATP + tRNA(Pro) | intracellular | 6.1.1.15 | proS [Erum3440] | -